Phosphonate and phosphinate metabolism in Bifidobacterium adolescentis (strain ATCC 15703 / DSM 20083 / NCTC 11814 / E194a)
Subsystem of Path2Models BMID000000141981, a genome-scale metabolic model of Bifidobacterium adolescentis (strain ATCC 15703 / DSM 20083 / NCTC 11814 / E194a). It holds 1 reaction and 1 gene.
The model assigns no subsystems; reactions are grouped by the KEGG pathway of their KEGG reaction, so a group may be only a fragment of its pathway. Arrows are two-way because the pipeline did not curate directions.

1. acetyl-CoA:demethylphosphinothricin N-acetyltransferase (MNXR18463_i), EC 2.3.1.-
   H(+) + CoA + N-acetyl demethylphosphinothricin <=> acetyl-CoA(4-) + demethyl-phosphinothricin  (intracellular)
   Genes: BAD_RS03415 [BAD_0642]